Oscillatoria-nigro-viridis (paromita98/RECONSTRUCTION-OF-GENOME-SCALE-METABOLIC-MODEL): limonene degradation IV (anaerobic)
Organism: an organism or community that the file does not name
24 reactions and 4 genes.

1. 2,5-dioxopentanoate:NADP+ 5-oxidoreductase, EC 1.2.1.3, 1.1.1.70
   H2O + NADP + 2,5-Dioxopentanoate <-> 2 H+ + 2-Oxoglutarate + NADPH  (cytosol)
   Genes: NC_019729_1_3263747_3262245 or NC_019729_1_6496397_6495135 or NC_019729_1_976207_977715
   KEGG R00264; MetaNetX MNXR106443

2. Acetaldehyde:NAD+ oxidoreductase, EC 1.2.1.3, 1.1.1.70
   H2O + NAD + Acetaldehyde -> 2 H+ + NADH + Acetate  (cytosol)
   Genes: NC_019729_1_3263747_3262245 or NC_019729_1_6496397_6495135 or NC_019729_1_976207_977715
   KEGG R00710; MetaNetX MNXR95749

3. 3-aminopropanal:NAD+ oxidoreductase, EC 1.2.1.3, 1.1.1.70
   2 H+ + NADH + beta-Alanine <-> H2O + NAD + 3-Aminopropanal  (cytosol)
   Genes: NC_019729_1_3263747_3262245 or NC_019729_1_6496397_6495135 or NC_019729_1_976207_977715
   KEGG R00904; MetaNetX MNXR95748

4. D-Glyceraldehyde:NAD+ oxidoreductase, EC 1.2.1.3, 1.1.1.70
   H2O + NAD + D-Glyceraldehyde -> 2 H+ + NADH + Glycerate  (cytosol)
   Genes: NC_019729_1_3263747_3262245 or NC_019729_1_6496397_6495135 or NC_019729_1_976207_977715
   KEGG R01752; MetaNetX MNXR100310

5. 4-Aminobutyraldehyde:NAD+ oxidoreductase, EC 1.2.1.3, 1.1.1.70
   H2O + NADP + 4-Aminobutanal -> 2 H+ + NADPH + GABA  (cytosol)
   Genes: NC_019729_1_3263747_3262245 or NC_019729_1_6496397_6495135 or NC_019729_1_976207_977715
   KEGG R01986; MetaNetX MNXR94991

6. 4-aminobutanal:NAD+ 1-oxidoreductase, EC 1.2.1.3, 1.1.1.70
   H2O + NAD + 4-Aminobutanal -> 2 H+ + NADH + GABA  (cytosol)
   Genes: NC_019729_1_3263747_3262245 or NC_019729_1_6496397_6495135 or NC_019729_1_976207_977715
   KEGG R02549; MetaNetX MNXR95191

7. Indole-3-acetaldehyde:NAD+ oxidoreductase, EC 1.2.1.3, 1.1.1.70
   H2O + NAD + Indoleacetaldehyde <-> 2 H+ + NADH + Indoleacetate  (cytosol)
   Genes: NC_019729_1_3263747_3262245 or NC_019729_1_6496397_6495135 or NC_019729_1_976207_977715
   KEGG R02678; MetaNetX MNXR95744

8. 2-Propyn-1-al:NAD+ oxidoreductase, EC 1.2.1.3, 1.1.1.70
   H2O + NAD + 2-Propyn-1-al <-> 2 H+ + NADH + Propynoate  (cytosol)
   Genes: NC_019729_1_3263747_3262245 or NC_019729_1_6496397_6495135 or NC_019729_1_976207_977715
   KEGG R02940; MetaNetX MNXR107839

9. D-Glucuronolactone:NAD+ oxidoreductase, EC 1.2.1.3, 1.1.1.70
   2 H2O + NAD + Glucurone -> 3 H+ + NADH + D-Glucarate  (cytosol)
   Genes: NC_019729_1_3263747_3262245 or NC_019729_1_6496397_6495135 or NC_019729_1_976207_977715
   KEGG R02957; MetaNetX MNXR95753

10. 4-Trimethylammoniobutanal:NAD+ 1-oxidoreductase, EC 1.2.1.47
   H2O + NAD + 4-Trimethylammoniobutanal <-> 2 H+ + NADH + gamma-butyrobetaine  (cytosol)
   Genes: NC_019729_1_3263747_3262245 or NC_019729_1_6496397_6495135 or NC_019729_1_976207_977715
   KEGG R03283; MetaNetX MNXR108074

11. 3,4-Dihydroxyphenylacetaldehyde:NAD+ oxidoreductase, EC 1.2.1.3, 1.1.1.70
   H2O + NAD + Protocatechuatealdehyde <-> 2 H+ + NADH + Homoprotocatechuate  (cytosol)
   Genes: NC_019729_1_3263756_3262269 or NC_019729_1_6496397_6495135 or NC_019729_1_976207_977715
   KEGG R03300; MetaNetX MNXR94831

12. (S)-Methylmalonate semialdehyde:NAD+ oxidoreductase, EC 1.2.1.3, 1.1.1.70
   H2O + NAD + 3-Oxo-2-methylpropanoate <-> 2 H+ + NADH + Methylmalonate  (cytosol)
   Genes: NC_019729_1_3263747_3262245 or NC_019729_1_6496397_6495135 or NC_019729_1_976207_977715

13. Perillyl-alcohol:NAD+ oxidoreductase, EC 1.1.1.144
   NAD + Perillyl alcohol <-> H+ + NADH + Perillaldehyde  (cytosol)
   KEGG R03945; MetaNetX MNXR108546

14. Aldehyde:NAD+ oxidoreductase, EC 1.2.1.3, 1.1.1.70
   H2O + NAD + Perillaldehyde <-> 2 H+ + NADH + Perillic acid  (cytosol)
   Genes: NC_019729_1_3263747_3262245 or NC_019729_1_6496397_6495135 or NC_019729_1_976207_977715
   KEGG R06366; MetaNetX MNXR110183

15. Imidazole acetaldehyde:NAD+ oxidoreductase, EC 1.2.1.3, 1.1.1.70
   H2O + NAD + Imidazole acetaldehyde <-> 2 H+ + NADH + 4-Imidazoleacetate  (cytosol)
   Genes: NC_019729_1_3263747_3262245 or NC_019729_1_6496397_6495135 or NC_019729_1_976207_977715
   KEGG R04065; MetaNetX MNXR95745

16. 3alpha,7alpha-Dihydroxy-5beta-cholestan-26-al:NAD+ oxidoreductase, EC 1.2.1.3, 1.1.1.70
   H2O + NAD + 3alpha,7alpha-Dihydroxy-5beta-cholestan-26-al <-> 2 H+ + NADH + 3alpha,7alpha-Dihydroxy-5beta-cholestanate  (cytosol)
   Genes: NC_019729_1_3263747_3262245 or NC_019729_1_6496397_6495135 or NC_019729_1_976207_977715
   KEGG R04506; MetaNetX MNXR108934

17. 3,4-Dihydroxymandelaldehyde:NAD+ oxidoreductase, EC 1.2.1.3, 1.1.1.70
   H2O + NAD + 3,4-Dihydroxymandelaldehyde <-> 2 H+ + NADH + Dihydroxymandelic acid  (cytosol)
   Genes: NC_019729_1_3263747_3262245 or NC_019729_1_6496397_6495135 or NC_019729_1_976207_977715
   KEGG R04882; MetaNetX MNXR109188

18. 3-Methoxy-4-hydroxyphenylglycolaldehyde:NAD+ oxidoreductase, EC 1.2.1.3, 1.1.1.70
   H2O + NAD + 3-Methoxy-4-hydroxyphenylglycolaldehyde <-> 2 H+ + NADH + Vanillylmandelic acid  (cytosol)
   Genes: NC_019729_1_3263747_3262245 or NC_019729_1_6496397_6495135 or NC_019729_1_976207_977715
   KEGG R04891; MetaNetX MNXR109196

19. 5-Hydroxyindoleacetaldehyde:NAD+ oxidoreductase, EC 1.2.1.3, 1.1.1.70
   H2O + NAD + 5-Hydroxyindoleacetaldehyde <-> 2 H+ + NADH + 5-Hydroxyindoleacetate  (cytosol)
   Genes: NC_019729_1_3263747_3262245 or NC_019729_1_6496397_6495135 or NC_019729_1_976207_977715
   KEGG R04903; MetaNetX MNXR109205

20. N4-Acetylaminobutanal:NAD+ oxidoreductase, EC 1.2.1.3, 1.1.1.70
   H2O + NAD + N4-Acetylaminobutanal <-> 2 H+ + NADH + 4-Acetamidobutanoate  (cytosol)
   Genes: NC_019729_1_3263747_3262245 or NC_019729_1_6496397_6495135 or NC_019729_1_976207_977715
   KEGG R05050; MetaNetX MNXR101805

21. Chloroacetaldehyde:NAD+ oxidoreductase, EC 1.2.1.3, 1.1.1.70
   H2O + NAD + 2-Chloroethanal <-> 2 H+ + NADH + Chloroacetic acid  (cytosol)
   Genes: NC_019729_1_3263747_3262245 or NC_019729_1_6496397_6495135 or NC_019729_1_976207_977715
   KEGG R05286; MetaNetX MNXR109457

22. 1-octanal dehydrogenase (NAD+), EC 1.2.1.3, 1.1.1.70
   H2O + NAD + octanal <-> 2 H+ + NADH + octanoate  (cytosol)
   Genes: NC_019729_1_3263747_3262245 or NC_019729_1_6496397_6495135 or NC_019729_1_976207_977715
   MetaNetX MNXR95760

23. fatty aldehyde dehydrogenase, EC 1.2.1.3, 1.1.1.70
   H2O + NAD + 1-Octanal <-> 2 H+ + NADH + octanoate  (cytosol)
   Genes: NC_019729_1_3263747_3262245 or NC_019729_1_6496397_6495135 or NC_019729_1_976207_977715

24. 3-Butyn-1-al:NAD+ oxidoreductase, EC 1.2.1.3, 1.1.1.70
   H2O + NAD + 3-Butyn-1-al <-> 2 H+ + NADH + 3-Butynoate  (cytosol)
   Genes: NC_019729_1_3263747_3262245 or NC_019729_1_6496397_6495135 or NC_019729_1_976207_977715